2702.462 (emmamglass/bacterialvaginosis_interactions): genome-scale metabolic model of Gardnerella vaginalis
File 2702.462.sbml in the GitHub repository emmamglass/bacterialvaginosis_interactions.

The model has 758 reactions, 801 metabolites and 365 genes. Metabolites by compartment: cytosol 690, extracellular 111.
The model file names no subsystems; reactions are grouped by the subsystem or pathway that their identifiers have in BiGG, VMH, KEGG or MetaCyc, so a group may be only a fragment of its pathway.

Subsystems (reactions, genes):
- Exchange and demand reactions: 112, 0
- Reactions with no subsystem: 92, 37
- Transport: 64, 0
- Purine metabolism: 61, 54
- Pyrimidine metabolism: 34, 34
- Fatty acid biosynthesis: 33, 7
- Cysteine and methionine metabolism: 20, 15
- Glycolysis / Gluconeogenesis: 17, 24
- Phenylalanine, tyrosine and tryptophan biosynthesis: 16, 15
- One carbon pool by folate: 13, 9
- Starch and sucrose metabolism: 12, 15
- Arginine and proline metabolism: 12, 9
- Pentose phosphate pathway: 12, 14
- Glycine, serine and threonine metabolism: 12, 13
- Alanine, aspartate and glutamate metabolism: 11, 14
- Pantothenate and CoA biosynthesis: 11, 6
- Amino sugar and nucleotide sugar metabolism: 11, 11
- Nicotinate and nicotinamide metabolism: 10, 10
- Terpenoid backbone biosynthesis: 9, 6
- Porphyrin and chlorophyll metabolism: 9, 11
- Thiamine metabolism: 8, 6
- Peptidoglycan biosynthesis: 8, 6
- Phenylalanine metabolism: 6, 8
- Drug metabolism - other enzymes: 6, 5
- Glycerophospholipid metabolism: 6, 5
- Sphingolipid metabolism: 6, 3
- Folate biosynthesis: 5, 3
- Fructose and mannose metabolism: 5, 6
- Glycerolipid metabolism: 5, 7
- Selenocompound metabolism: 4, 11
- Galactose metabolism: 4, 6
- Lysine biosynthesis: 4, 7
- Pyruvate metabolism: 4, 5
- Propanoate metabolism: 4, 4
- Riboflavin metabolism: 4, 4
- Valine, leucine and isoleucine degradation: 4, 3
- Citrate cycle (TCA cycle): 3, 4
- D-Glutamine and D-glutamate metabolism: 3, 3
- Glyoxylate and dicarboxylate metabolism: 3, 3
- Tyrosine metabolism: 3, 4
- Streptomycin biosynthesis: 3, 3
- Taurine and hypotaurine metabolism: 3, 2
- Aminobenzoate degradation: 3, 2
- Vitamin B6 metabolism: 3, 2
- Methane metabolism: 3, 3
- Glutathione metabolism: 3, 2
- Valine, leucine and isoleucine biosynthesis: 3, 3
- Aminoacyl-tRNA biosynthesis: 2, 5
- Ubiquinone and other terpenoid-quinone biosynthesis: 2, 3
- Nitrogen metabolism: 2, 4
- Pentose and glucuronate interconversions: 2, 2
- Carbon fixation in photosynthetic organisms: 2, 3
- Chloroalkane and chloroalkene degradation: 2, 1
- Naphthalene degradation: 2, 1
- Fatty Acid Degradation: 2, 2
- Butanoate metabolism: 2, 2
- Biotin metabolism: 2, 2
- D-Alanine metabolism: 2, 4
- molybdenum cofactor biosynthesis: 2, 3
- Inositol phosphate metabolism: 2, 1
- Cyanoamino acid metabolism: 2, 1
- archaetidylserine and archaetidylethanolamine biosynthesis: 2, 0
- pyoverdine I biosynthesis: 2, 0
- Carotenoid biosynthesis: 2, 0
- hypotaurine degradation: 2, 0
- Sulfur metabolism: 1, 1
- Histidine metabolism: 1, 1
- Synthesis and degradation of ketone bodies: 1, 1
- Benzoate degradation: 1, 1
- Biosynthesis of ansamycins: 1, 2
- Butirosin and neomycin biosynthesis: 1, 1
- Ascorbate and aldarate metabolism: 1, 3
- superpathway of seleno-compound metabolism: 1, 1
- Glycosphingolipid biosynthesis - ganglio series: 1, 2
- Biosynthesis of unsaturated fatty acids: 1, 1
- cyanate degradation: 1, 1
- Fatty acid elongation: 1, 1
- enterobacterial common antigen biosynthesis: 1, 2
- lactose degradation II: 1, 1
- Chlorocyclohexane and chlorobenzene degradation: 1, 2
- Limonene and pinene degradation: 1, 1
- Caprolactam degradation: 1, 1
- Steroid hormone biosynthesis: 1, 1
- glycerol degradation V: 1, 1
- Phenylpropanoid biosynthesis: 1, 1
- Styrene degradation: 1, 1
- Tryptophan metabolism: 1, 1
- L-methionine biosynthesis IV (archaea): 1, 0
- L-proline biosynthesis II (from arginine): 1, 0
- poly(ribitol phosphate) wall teichoic acid biosynthesis I (B. subtilis): 1, 0
- fructoselysine and psicoselysine degradation: 1, 0
- beta-Alanine metabolism: 1, 0
- superpathway of ergosterol biosynthesis I: 1, 0
- superpathway of phospholipid biosynthesis I (bacteria): 1, 0
- cellulose degradation I (cellulosome): 1, 0
- assimilatory sulfate reduction II: 1, 0
- indole-3-acetate degradation: 1, 0
- iron reduction and absorption: 1, 0
- nitrogen fixation I (ferredoxin): 1, 0
- hydrogen production I: 1, 0

Biomass reaction Biomass Reaction: 0.4 Protein biosynthesis + 0.15 RNA transcription + 0.05 DNA replication + 0.05 Lipid + 0.2 Cell Wall polymer + 0.2 Cofactor Pool + 20 H2O + 20 ATP => Biomass + 20 ADP + 20 Phosphate